One subsystem of AGORA2 Cutibacterium acnes HL078PA1, a genome-scale metabolic model of Cutibacterium acnes HL078PA1, version 2.01: 21 reactions and 23 genes.

- Citrate <=> cis-Aconitate + H2O in the cytosol. aconitase (half-reaction A, Citrate hydro-lyase) (EC 4.2.1.3), encoded by (HMPREF9569_RS03555 or WP_002517957.1) and unknown gene.
- cis-Aconitate + H2O <=> Isocitrate in the cytosol. aconitase (half-reaction B, Isocitrate hydro-lyase) (EC 4.2.1.3), encoded by (WP_002517957.1 or HMPREF9569_RS03555) and unknown gene.
- Isocitrate + NADP+ => 2-Oxoglutarate + CO2 + NADPH in the cytosol. Isocitrate Dehydrogenase (NADP) (EC 1.1.1.42), encoded by 765071.3.2368_10.peg or 765071.3.2368_10.peg.
- CO2 + Reduced ferredoxin + Succinyl-CoA <=> 2-Oxoglutarate + CoA + Oxidized ferredoxin + H+ in the cytosol. 2-oxoglutarate synthase (rev) (EC 1.2.7.3), encoded by 765071.3.2538_15.peg.
- 2-Oxoglutarate + H+ + Thiamine diphosphate => 3-Carboxy-1-hydroxypropyl-ThPP + CO2 in the cytosol. 2-oxoglutarate dehydrogenase (EC 1.2.4.2), encoded by 765071.3.1549_11.peg.
- 3-Carboxy-1-hydroxypropyl-ThPP + lipoamide <=> S-Succinyldihydrolipoamide + Thiamine diphosphate in the cytosol. 3-Carboxy-1-hydroxypropyl-ThPP:lipoamide (EC 1.2.4.2), encoded by 765071.3.1549_11.peg.
- Citrate + CoA + H+ <=> Acetyl-CoA + H2O + Oxaloacetate in the cytosol. Oxaloacetate synthase, reversible (EC 2.3.3.1, 2.3.3.3, 4.1.3.7), encoded by 765071.3.1269.peg or 765071.3.1314.peg.
- L-malate + NAD+ <=> H+ + NADH + Oxaloacetate in the cytosol. Malate Dehydrogenase (EC 1.1.1.299, 1.1.1.37), encoded by 765071.3.2372_38.peg.
- ITP(3-) + Oxaloacetate => CO2 + IDP(3-) + Phosphoenolpyruvate in the cytosol. ITP oxaloacetate carboxy lyase adding ITP phosphoenolpyruvate forming, irreversible, encoded by HMPREF9569_RS04205.
- ATP + Oxaloacetate <=> ADP + CO2 + Phosphoenolpyruvate in the cytosol. phosphoenolpyruvate carboxykinase (EC 4.1.1.49), no gene assigned.
- FADH2 + Ubiquinone-8 <=> FAD + Ubiquinol-8 in the cytosol. succinate dehyrdogenase (EC 1.3.99.1), encoded by (HMPREF9569_RS05865 or HMPREF9569_RS03010) and (HMPREF9569_RS05870 or HMPREF9569_RS03005).
- Fumarate + Menaquinol 8 => Menaquinone 8 + Succinate in the cytosol. fumarate reductase (EC 1.3.99.1), encoded by 765071.3.1252_23.peg or 765071.3.1866_23.peg or 765071.3.1867_22.peg.
- Menaquinone 8 + Succinate => Fumarate + Menaquinol 8 in the cytosol. succinate dehydrogenase (irreversible) (menaquinone8), encoded by 765071.3.1250_30.peg or 765071.3.1868_30.peg.
- 2-Demethylmenaquinol 8 + Fumarate => 2-Demethylmenaquinone 8 + Succinate in the cytosol. fumarate reductase (EC 1.3.99.1), encoded by 765071.3.1252_23.peg or 765071.3.1866_23.peg or 765071.3.1867_22.peg.
- FAD + Succinate => FADH2 + Fumarate in the cytosol. succinate dehydrogenase, no gene assigned.
- Fumarate + Ubiquinol-8 => Ubiquinone-8 + Succinate in the cytosol. fumarate reductase (EC 1.3.99.1), no gene assigned.
- Ubiquinone-8 + Succinate => Fumarate + Ubiquinol-8 in the cytosol. succinate dehydrogenase (irreversible) (EC 1.3.5.2), encoded by 765071.3.1250_30.peg or 765071.3.1868_30.peg.
- Fumarate + H2O <=> L-malate in the cytosol. Fumarase (EC 4.2.1.2), encoded by 765071.3.926_36.peg.
- L-malate + NAD+ => CO2 + NADH + Pyruvate in the cytosol. malic enzyme (NAD) (EC 1.1.1.38), encoded by HMPREF9569_RS09245 or HMPREF9569_RS02710.
- ATP + CoA + Succinate <=> ADP + phosphate + Succinyl-CoA in the cytosol. succinyl-CoA synthetase (ADP-forming) (EC 6.2.1.5), encoded by 765071.3.2387_20.peg or 765071.3.2388_21.peg.
- dihydrolipoamide + Succinyl-CoA => S-Succinyldihydrolipoamide + CoA in the cytosol. succinyl-CoA:enzyme N6-(dihydrolipoyl)lysine S-succinyltransferase, irreversible, encoded by 765071.3.1549_11.peg.

Genes: 765071.3.1549_11.peg, HMPREF9569_RS03555, WP_002517957.1, 765071.3.1252_23.peg, 765071.3.1866_23.peg, 765071.3.1867_22.peg, 765071.3.926_36.peg, 765071.3.2368_10.peg, 765071.3.2372_38.peg, HMPREF9569_RS09245, HMPREF9569_RS02710, HMPREF9569_RS04205, 765071.3.1269.peg, 765071.3.1314.peg, 765071.3.2538_15.peg, HMPREF9569_RS05865, HMPREF9569_RS03010, HMPREF9569_RS05870, HMPREF9569_RS03005, 765071.3.1250_30.peg, 765071.3.1868_30.peg, 765071.3.2387_20.peg, 765071.3.2388_21.peg

Subsystem: Citric acid cycle